L_plantarum (behzadk/ParaGEM): Oxidative Phosphorylation
Organism: an organism or community that the file does not name
10 reactions and 11 genes.
The model file names no subsystems; reactions are grouped by the subsystem or pathway that their identifiers have in BiGG, VMH, KEGG or MetaCyc, so a group may be only a fragment of its pathway.

1. Calcium transport via ABC system, EC 3.6.3.8
   ATP [cytosol] + H2O [cytosol] + Calcium [extracellular space] => ADP [cytosol] + Calcium [cytosol] + H+ [cytosol] + Phosphate [cytosol]
   Genes: CCC78053_1

2. Glycerol-3-phosphate dehydrogenase (ubiquinone-8)
   Glycerol 3-phosphate + Ubiquinone-8 => Dihydroxyacetone phosphate + Ubiquinol-8  (cytosol)
   Genes: CCC77888_1

3. Glycerol-3-phosphate dehydrogenase (demethylmenaquinone-8), EC 1.1.99.5
   2-Demethylmenaquinone 8 + Glycerol 3-phosphate => 2-Demethylmenaquinol 8 + Dihydroxyacetone phosphate  (cytosol)
   Genes: CCC77888_1

4. NADPH Quinone Reductase (Ubiquinone-8)
   H+ + NADPH + Ubiquinone-8 => NADP+ + Ubiquinol-8  (cytosol)
   Genes: CCC77666_1 or CCC78965_1

5. Nitrate reductase (Ubiquinol-8)
   2 H+ [cytosol] + Nitrate [cytosol] + Ubiquinol-8 [cytosol] => H2O [cytosol] + Nitrite [cytosol] + Ubiquinone-8 [cytosol] + 2 H+ [extracellular space]
   Genes: CCC78825_1 and CCC78826_1 and CCC78827_1 and CCC78828_1

6. Pyruvate oxidase
   H2O + Pyruvate + Ubiquinone-8 => Acetate + CO2 + Ubiquinol-8  (cytosol)
   Genes: CCC80548_1

7. QRr
   H+ + NADPH + Ubiquinone => NADP+ + Ubiquinol  (cytosol)
   Genes: CCC77666_1

8. Thioredoxin reductase (NADPH), EC 1.8.1.9
   H+ + NADPH + Oxidized thioredoxin => NADP+ + Reduced thioredoxin  (cytosol)
   Genes: CCC78226_1 or CCC79734_1

9. Glycerol-3-phosphate dehydrogenase (menaquinone-8)
   Glycerol 3-phosphate + Menaquinone 8 => Dihydroxyacetone phosphate + Menaquinol 8  (cytosol)
   Genes: CCC77888_1

10. Nitrate reductase (Menaquinol-8)
   2 H+ [cytosol] + Menaquinol 8 [cytosol] + Nitrate [cytosol] => H2O [cytosol] + Menaquinone 8 [cytosol] + Nitrite [cytosol] + 2 H+ [extracellular space]
   Genes: CCC78825_1 and CCC78826_1 and CCC78827_1 and CCC78828_1